# Metabolic pathways - Pseudomonas anuradhapurensis (part 3 of 9)
KEGG pathway panh01100
Organism: Pseudomonas anuradhapurensis (Prokaryotes > Bacteria > other Gammaproteobacteria > Pseudomonas)
Derived from the reference map by orthology, which does not show that the pathway is active here.

Siroheme biosynthesis, glutamyl-tRNA => siroheme (module M00846, complete in this genome):
(6) Uroporphyrinogen III <=> Precorrin 2. 2 S-Adenosyl-L-methionine + Uroporphyrinogen III <=> 2 S-Adenosyl-L-homocysteine + Precorrin 2 (R03194, EC 2.1.1.107). Catalysed by uroporphyrin-III C-methyltransferase / precorrin-2 dehydrogenase / sirohydrochlorin ferrochelatase: cysG (HU763_015350); uroporphyrin-III C-methyltransferase: cobA (HU763_008435); uroporphyrin-III C-methyltransferase: HU763_000805.
(7) Precorrin 2 <=> Sirohydrochlorin. Precorrin 2 + NAD+ <=> Sirohydrochlorin + NADH + H+ (R03947, EC 1.3.1.76). Catalysed by uroporphyrin-III C-methyltransferase / precorrin-2 dehydrogenase / sirohydrochlorin ferrochelatase: cysG.
(8) Sirohydrochlorin <=> Siroheme. Siroheme + 2 H+ <=> Fe2+ + Sirohydrochlorin (R02864, EC 4.99.1.4). Catalysed by uroporphyrin-III C-methyltransferase / precorrin-2 dehydrogenase / sirohydrochlorin ferrochelatase: cysG.

PreQ1 biosynthesis, GTP => 7-Aminomethyl-7-deazaguanine (module M00988, complete in this genome):
(1) GTP <=> Formamidopyrimidine nucleoside triphosphate. GTP + H2O <=> Formamidopyrimidine nucleoside triphosphate (R00428, EC 3.5.4.16). Catalysed by GTP cyclohydrolase IA: folE (HU763_003845), folE (HU763_007285); GTP cyclohydrolase IB: HU763_024405.
(2) Formamidopyrimidine nucleoside triphosphate <=> 2,5-Diaminopyrimidine nucleoside triphosphate. Formamidopyrimidine nucleoside triphosphate + H2O <=> 2,5-Diaminopyrimidine nucleoside triphosphate + Formate (R05046, EC 3.5.4.16). Catalysed by GTP cyclohydrolase IA: folE; GTP cyclohydrolase IB: HU763_024405.
(3) 2,5-Diaminopyrimidine nucleoside triphosphate <=> 2,5-Diamino-6-(5'-triphosphoryl-3',4'-trihydroxy-2'-oxopentyl)-amino-4-oxopyrimidine (R05048, EC 3.5.4.16). Catalysed by GTP cyclohydrolase IA: folE; GTP cyclohydrolase IB: HU763_024405.
(4) 2,5-Diamino-6-(5'-triphosphoryl-3',4'-trihydroxy-2'-oxopentyl)-amino-4-oxopyrimidine <=> 7,8-Dihydroneopterin 3'-triphosphate. 7,8-Dihydroneopterin 3'-triphosphate + H2O <=> 2,5-Diamino-6-(5'-triphosphoryl-3',4'-trihydroxy-2'-oxopentyl)-amino-4-oxopyrimidine (R04639, EC 3.5.4.16). Catalysed by GTP cyclohydrolase IA: folE; GTP cyclohydrolase IB: HU763_024405.
(5) 7,8-Dihydroneopterin 3'-triphosphate <=> 6-Carboxy-5,6,7,8-tetrahydropterin. 7,8-Dihydroneopterin 3'-triphosphate + H2O <=> 6-Carboxy-5,6,7,8-tetrahydropterin + Acetaldehyde + Triphosphate (R09959, EC 4.1.2.50). Catalysed by 6-pyruvoyltetrahydropterin/6-carboxytetrahydropterin synthase: queD (HU763_009615).
(6) 6-Carboxy-5,6,7,8-tetrahydropterin <=> 7-Carboxy-7-carbaguanine. 6-Carboxy-5,6,7,8-tetrahydropterin <=> 7-Carboxy-7-carbaguanine + Ammonia (R10002, EC 4.3.99.3). Catalysed by 7-carboxy-7-deazaguanine synthase: queE (HU763_018185).
(7) 7-Carboxy-7-carbaguanine <=> 7-Cyano-7-carbaguanine. 2 ATP + Ammonia + 7-Carboxy-7-carbaguanine <=> 2 AMP + 2 Diphosphate + 7-Cyano-7-carbaguanine (R09978, EC 6.3.4.20). Catalysed by 7-cyano-7-deazaguanine synthase: queC (HU763_018180).
(8) 7-Cyano-7-carbaguanine <=> 7-Aminomethyl-7-carbaguanine. 7-Aminomethyl-7-carbaguanine + 2 NADP+ <=> 7-Cyano-7-carbaguanine + 2 NADPH + 2 H+ (R07605, EC 1.7.1.13). Catalysed by 7-cyano-7-deazaguanine reductase: queF (HU763_008785).

Shikimate pathway, phosphoenolpyruvate + erythrose-4P => chorismate (module M00022, complete in this genome):
(1) Phosphoenolpyruvate + D-Erythrose 4-phosphate <=> 2-Dehydro-3-deoxy-D-arabino-heptonate 7-phosphate. Phosphoenolpyruvate + D-Erythrose 4-phosphate + H2O <=> 2-Dehydro-3-deoxy-D-arabino-heptonate 7-phosphate + Orthophosphate (R01826, EC 2.5.1.54). Catalysed by 3-deoxy-7-phosphoheptulonate synthase: HU763_007480, HU763_009525, HU763_012010, HU763_022850.
(2) 2-Dehydro-3-deoxy-D-arabino-heptonate 7-phosphate <=> 3-Dehydroquinate. 2-Dehydro-3-deoxy-D-arabino-heptonate 7-phosphate <=> 3-Dehydroquinate + Orthophosphate (R03083, EC 4.2.3.4). Catalysed by 3-dehydroquinate synthase: aroB (HU763_022915).
(3) 3-Dehydroquinate <=> 3-Dehydroshikimate. 3-Dehydroquinate <=> 3-Dehydroshikimate + H2O (R03084, EC 4.2.1.10). Catalysed by 3-dehydroquinate dehydratase II: aroQ (HU763_002955), aroQ (HU763_009960).
(4) 3-Dehydroshikimate <=> Shikimate. Shikimate + NADP+ <=> 3-Dehydroshikimate + NADPH + H+ (R02413, EC 1.1.1.25). Catalysed by shikimate dehydrogenase: aroE (HU763_000170), aroE (HU763_014180).
(5) Shikimate <=> Shikimate 3-phosphate. ATP + Shikimate <=> ADP + Shikimate 3-phosphate (R02412, EC 2.7.1.71). Catalysed by shikimate kinase: aroK (HU763_022920).
(6) Shikimate 3-phosphate <=> 5-O-(1-Carboxyvinyl)-3-phosphoshikimate. Phosphoenolpyruvate + Shikimate 3-phosphate <=> Orthophosphate + 5-O-(1-Carboxyvinyl)-3-phosphoshikimate (R03460, EC 2.5.1.19). Catalysed by cyclohexadieny/prephenate dehydrogenase / 3-phosphoshikimate 1-carboxyvinyltransferase: HU763_007085.
(7) 5-O-(1-Carboxyvinyl)-3-phosphoshikimate <=> Chorismate. 5-O-(1-Carboxyvinyl)-3-phosphoshikimate <=> Chorismate + Orthophosphate (R01714, EC 4.2.3.5). Catalysed by chorismate synthase: aroC (HU763_007320).

Pyridoxal phosphate biosynthesis, erythrose-4P => pyridoxal-P (module M00124, complete in this genome):
(1) D-Erythrose 4-phosphate <=> 4-Phospho-D-erythronate. D-Erythrose 4-phosphate + NAD+ + H2O <=> 4-Phospho-D-erythronate + NADH + H+ (R01825, EC 1.2.1.72). Catalysed by D-erythrose 4-phosphate dehydrogenase: epd (HU763_022245).
(2) 4-Phospho-D-erythronate <=> 2-Oxo-3-hydroxy-4-phosphobutanoate. 4-Phospho-D-erythronate + NAD+ <=> 2-Oxo-3-hydroxy-4-phosphobutanoate + NADH + H+ (R04210, EC 1.1.1.290). Catalysed by erythronate-4-phosphate dehydrogenase: pdxB (HU763_008570).
(3) 2-Oxo-3-hydroxy-4-phosphobutanoate <=> O-Phospho-4-hydroxy-L-threonine. O-Phospho-4-hydroxy-L-threonine + 2-Oxoglutarate <=> 2-Oxo-3-hydroxy-4-phosphobutanoate + L-Glutamate (R05085, EC 2.6.1.52). Catalysed by phosphoserine aminotransferase: serC (HU763_007075).
(4) O-Phospho-4-hydroxy-L-threonine <=> 2-Amino-3-oxo-4-phosphonooxybutyrate. O-Phospho-4-hydroxy-L-threonine + NAD+ <=> 2-Amino-3-oxo-4-phosphonooxybutyrate + NADH + H+ (R05681, EC 1.1.1.262). Catalysed by 4-hydroxythreonine-4-phosphate dehydrogenase: pdxA (HU763_001950).
(5) 2-Amino-3-oxo-4-phosphonooxybutyrate <=> 3-Amino-2-oxopropyl phosphate. 2-Amino-3-oxo-4-phosphonooxybutyrate <=> 3-Amino-2-oxopropyl phosphate + CO2 (R07406, EC 1.1.1.262). Catalysed by 4-hydroxythreonine-4-phosphate dehydrogenase: pdxA.
(6) 3-Amino-2-oxopropyl phosphate <=> Pyridoxine phosphate. 3-Amino-2-oxopropyl phosphate + 1-Deoxy-D-xylulose 5-phosphate <=> Pyridoxine phosphate + Orthophosphate + 2 H2O (R05838, EC 2.6.99.2). Catalysed by pyridoxine 5-phosphate synthase: pdxJ (HU763_019300).
(7) Pyridoxine phosphate <=> Pyridoxal phosphate. Pyridoxine phosphate + Oxygen <=> Hydrogen peroxide + Pyridoxal phosphate (R00278, EC 1.4.3.5). Catalysed by pyridoxamine 5'-phosphate oxidase: pdxH (HU763_018890).

Betaine degradation, bacteria, betaine => pyruvate (module M00975, complete in this genome):
(1) Betaine <=> N,N-Dimethylglycine. Betaine + NADH + H+ + Oxygen <=> N,N-Dimethylglycine + NAD+ + Formaldehyde + H2O (R13016, EC 1.14.13.251). Catalysed by glycine betaine monooxygenase A: gbcA (HU763_001455); glycine betaine monooxygenase B: gbcB (HU763_001460).
(2) N,N-Dimethylglycine <=> Sarcosine. N,N-Dimethylglycine + 2 Oxidized ferredoxin + H2O <=> Sarcosine + Formaldehyde + 2 Reduced ferredoxin + 2 H+ (R13028, EC 1.5.7.3). Catalysed by N,N-dimethylglycine/sarcosine dehydrogenase: dgcA (HU763_001435); N,N-dimethylglycine/sarcosine dehydrogenase ferredoxin subunit: dgcB (HU763_001440); N,N-dimethylglycine/sarcosine catabolism electron transfer flavoprotein subunit alpha: HU763_001445; N,N-dimethylglycine/sarcosine catabolism electron transfer flavoprotein subunit beta: HU763_001450.
(3) Sarcosine <=> Glycine. Sarcosine + H2O + Oxygen <=> Glycine + Formaldehyde + Hydrogen peroxide (R00610, EC 1.5.3.1). Catalysed by sarcosine oxidase, subunit alpha: HU763_001505; sarcosine oxidase, subunit beta: HU763_001495; sarcosine oxidase, subunit delta: HU763_001500; sarcosine oxidase, subunit gamma: HU763_001510. Alternatively: Sarcosine + Tetrahydrofolate + Oxygen <=> Glycine + 5,10-Methylenetetrahydrofolate + Hydrogen peroxide (R12967, EC 1.5.3.24). Catalysed by sarcosine oxidase, subunit alpha: HU763_001505; sarcosine oxidase, subunit beta: HU763_001495; sarcosine oxidase, subunit delta: HU763_001500; sarcosine oxidase, subunit gamma: HU763_001510. Alternatively: Sarcosine + 2 Oxidized ferredoxin + H2O <=> Glycine + Formaldehyde + 2 Reduced ferredoxin + 2 H+ (R13029, EC 1.5.7.3). Catalysed by N,N-dimethylglycine/sarcosine dehydrogenase: dgcA; N,N-dimethylglycine/sarcosine dehydrogenase ferredoxin subunit: dgcB; N,N-dimethylglycine/sarcosine catabolism electron transfer flavoprotein subunit alpha: HU763_001445; N,N-dimethylglycine/sarcosine catabolism electron transfer flavoprotein subunit beta: HU763_001450.
(4) Glycine <=> L-Serine. 5,10-Methylenetetrahydrofolate + Glycine + H2O <=> Tetrahydrofolate + L-Serine (R00945, EC 2.1.2.1). Catalysed by glycine hydroxymethyltransferase: HU763_001490, HU763_003530, HU763_022810.
(5) L-Serine <=> Pyruvate. L-Serine <=> Pyruvate + Ammonia (R00220, EC 4.3.1.17, 4.3.1.19). Catalysed by L-serine dehydratase: HU763_001380, HU763_004975, HU763_012190; threonine dehydratase: eutB (HU763_003770), HU763_012375, ilvA (HU763_012960), ilvA (HU763_023290); L-serine/L-threonine ammonia-lyase: HU763_011715.

UDP-MurNAc biosynthesis, Fru-6P => UDP-MurNAc (module M00995, complete in this genome):
(1) D-Fructose 6-phosphate <=> D-Glucosamine 6-phosphate. L-Glutamine + D-Fructose 6-phosphate <=> L-Glutamate + D-Glucosamine 6-phosphate (R00768, EC 2.6.1.16). Catalysed by glutamine---fructose-6-phosphate transaminase (isomerizing): glmS (HU763_024535).
(2) D-Glucosamine 6-phosphate <=> alpha-D-Glucosamine 1-phosphate. alpha-D-Glucosamine 1-phosphate <=> D-Glucosamine 6-phosphate (R02060, EC 5.4.2.10). Catalysed by phosphoglucosamine mutase: glmM (HU763_021095).
(3) alpha-D-Glucosamine 1-phosphate <=> N-Acetyl-alpha-D-glucosamine 1-phosphate. Acetyl-CoA + alpha-D-Glucosamine 1-phosphate <=> CoA + N-Acetyl-alpha-D-glucosamine 1-phosphate (R05332, EC 2.3.1.157). Catalysed by bifunctional UDP-N-acetylglucosamine pyrophosphorylase / glucosamine-1-phosphate N-acetyltransferase: glmU (HU763_024545).
(4) N-Acetyl-alpha-D-glucosamine 1-phosphate <=> UDP-N-acetyl-alpha-D-glucosamine. UTP + N-Acetyl-alpha-D-glucosamine 1-phosphate <=> Diphosphate + UDP-N-acetyl-alpha-D-glucosamine (R00416, EC 2.7.7.23). Catalysed by bifunctional UDP-N-acetylglucosamine pyrophosphorylase / glucosamine-1-phosphate N-acetyltransferase: glmU.
(5) UDP-N-acetyl-alpha-D-glucosamine <=> UDP-N-acetyl-3-(1-carboxyvinyl)-D-glucosamine. Phosphoenolpyruvate + UDP-N-acetyl-alpha-D-glucosamine <=> UDP-N-acetyl-3-(1-carboxyvinyl)-D-glucosamine + Orthophosphate (R00660, EC 2.5.1.7). Catalysed by UDP-N-acetylglucosamine 1-carboxyvinyltransferase: murA (HU763_004865).
(6) UDP-N-acetyl-3-(1-carboxyvinyl)-D-glucosamine <=> UDP-N-acetylmuramate. UDP-N-acetylmuramate + NAD+ <=> UDP-N-acetyl-3-(1-carboxyvinyl)-D-glucosamine + NADH + H+ (R03191, EC 1.3.1.98). Catalysed by UDP-N-acetylmuramate dehydrogenase: murB (HU763_007635). Alternatively: UDP-N-acetylmuramate + NADP+ <=> UDP-N-acetyl-3-(1-carboxyvinyl)-D-glucosamine + NADPH + H+ (R03192, EC 1.3.1.98). Catalysed by UDP-N-acetylmuramate dehydrogenase: murB.

Tryptophan biosynthesis, chorismate => tryptophan (module M00023, complete in this genome):
(1) Chorismate <=> Anthranilate. Chorismate + Ammonia <=> Anthranilate + Pyruvate + H2O (R00985, EC 4.1.3.27). Catalysed by anthranilate synthase component I: trpE (HU763_002025), HU763_022840; anthranilate synthase component II: HU763_002035. Alternatively: Chorismate + L-Glutamine <=> Anthranilate + Pyruvate + L-Glutamate (R00986, EC 4.1.3.27). Catalysed by anthranilate synthase component I: trpE, HU763_022840; anthranilate synthase component II: HU763_002035.
(2) Anthranilate <=> N-(5-Phospho-D-ribosyl)anthranilate. N-(5-Phospho-D-ribosyl)anthranilate + Diphosphate <=> Anthranilate + 5-Phospho-alpha-D-ribose 1-diphosphate (R01073, EC 2.4.2.18). Catalysed by anthranilate phosphoribosyltransferase: trpD (HU763_002040).
(3) N-(5-Phospho-D-ribosyl)anthranilate <=> 1-(2-Carboxyphenylamino)-1-deoxy-D-ribulose 5-phosphate (R03509, EC 5.3.1.24). Catalysed by phosphoribosylanthranilate isomerase: HU763_007905.
(4) 1-(2-Carboxyphenylamino)-1-deoxy-D-ribulose 5-phosphate <=> Indoleglycerol phosphate. 1-(2-Carboxyphenylamino)-1-deoxy-D-ribulose 5-phosphate <=> Indoleglycerol phosphate + CO2 + H2O (R03508, EC 4.1.1.48). Catalysed by indole-3-glycerol phosphate synthase: trpC (HU763_002045).
(5) Indoleglycerol phosphate <=> L-Tryptophan. L-Serine + Indoleglycerol phosphate <=> L-Tryptophan + D-Glyceraldehyde 3-phosphate + H2O (R02722, EC 4.2.1.20). Catalysed by tryptophan synthase alpha chain: trpA (HU763_000205); tryptophan synthase beta chain: trpB (HU763_000210).

Ornithine biosynthesis, glutamate => ornithine (module M00028, complete in this genome):
(1) L-Glutamate <=> N-Acetyl-L-glutamate. Acetyl-CoA + L-Glutamate <=> CoA + N-Acetyl-L-glutamate (R00259, EC 2.3.1.1). Catalysed by glutamate N-acetyltransferase / amino-acid N-acetyltransferase: argJ (HU763_020025); amino-acid N-acetyltransferase: argA (HU763_023485).
(2) N-Acetyl-L-glutamate <=> N-Acetyl-L-glutamate 5-phosphate. ATP + N-Acetyl-L-glutamate <=> ADP + N-Acetyl-L-glutamate 5-phosphate (R02649, EC 2.7.2.8). Catalysed by acetylglutamate kinase: argB (HU763_024025).
(3) N-Acetyl-L-glutamate 5-phosphate <=> N-Acetyl-L-glutamate 5-semialdehyde. N-Acetyl-L-glutamate 5-semialdehyde + Orthophosphate + NADP+ <=> N-Acetyl-L-glutamate 5-phosphate + NADPH + H+ (R03443, EC 1.2.1.38). Catalysed by N-acetyl-gamma-glutamyl-phosphate reductase: argC (HU763_002095), argC (HU763_010800).
(4) N-Acetyl-L-glutamate 5-semialdehyde <=> N-Acetylornithine. N-Acetylornithine + 2-Oxoglutarate <=> N-Acetyl-L-glutamate 5-semialdehyde + L-Glutamate (R02283, EC 2.6.1.11). Catalysed by acetylornithine/N-succinyldiaminopimelate aminotransferase: HU763_001730.
(5) N-Acetylornithine <=> L-Ornithine. N-Acetylornithine + H2O <=> Acetate + L-Ornithine (R00669, EC 3.5.1.16). Catalysed by acetylornithine deacetylase: argE (HU763_013395), argE (HU763_023490). Alternatively: N-Acetylornithine + L-Glutamate <=> L-Ornithine + N-Acetyl-L-glutamate (R02282, EC 2.3.1.35). Catalysed by glutamate N-acetyltransferase / amino-acid N-acetyltransferase: argJ.

Pyrimidine degradation, uracil => beta-alanine, thymine => 3-aminoisobutanoate (module M00046, complete in this genome):
(1) Uracil <=> 5,6-Dihydrouracil. 5,6-Dihydrouracil + NAD+ <=> Uracil + NADH + H+ (R00977, EC 1.3.1.1). Catalysed by dihydropyrimidine dehydrogenase (NAD+) subunit PreT: HU763_015520; dihydropyrimidine dehydrogenase (NAD+) subunit PreA: preA (HU763_015525).
(2) 5,6-Dihydrouracil <=> 3-Ureidopropionate. 5,6-Dihydrouracil + H2O <=> 3-Ureidopropionate (R02269, EC 3.5.2.2). Catalysed by dihydropyrimidinase: hydA (HU763_015515).
(3) 3-Ureidopropionate <=> beta-Alanine. 3-Ureidopropionate + H2O <=> beta-Alanine + CO2 + Ammonia (R00905, EC 3.5.1.6). Catalysed by beta-ureidopropionase / N-carbamoyl-L-amino-acid hydrolase: HU763_003250, HU763_015505.
(4) New starting compound: Thymine <=> (R)-5,6-Dihydrothymine. (R)-5,6-Dihydrothymine + NAD+ <=> Thymine + NADH + H+ (R11026, EC 1.3.1.1). Catalysed by dihydropyrimidine dehydrogenase (NAD+) subunit PreT: HU763_015520; dihydropyrimidine dehydrogenase (NAD+) subunit PreA: preA.
(5) (R)-5,6-Dihydrothymine <=> (R)-3-Ureidoisobutyrate. (R)-5,6-Dihydrothymine + H2O <=> (R)-3-Ureidoisobutyrate (R03055, EC 3.5.2.2). Catalysed by dihydropyrimidinase: hydA.
(6) (R)-3-Ureidoisobutyrate <=> (R)-3-Amino-2-methylpropanoate. (R)-3-Ureidoisobutyrate + H2O <=> (R)-3-Amino-2-methylpropanoate + CO2 + Ammonia (R04666, EC 3.5.1.6). Catalysed by beta-ureidopropionase / N-carbamoyl-L-amino-acid hydrolase: HU763_003250, HU763_015505.

Glyoxylate cycle (module M00012, complete in this genome):
(1) Acetyl-CoA + Oxaloacetate <=> Citrate. Reaction R00351 (gltA, prpC), as in step 1 of module M00009.
(2) Citrate <=> cis-Aconitate. Reaction R01325 (acnA, acnB), as in step 2 of module M00009.
(3) cis-Aconitate <=> Isocitrate. Reaction R01900 (acnA, acnB), as in step 2 of module M00009.
(4) Isocitrate <=> Glyoxylate. Isocitrate <=> Succinate + Glyoxylate (R00479, EC 4.1.3.1). Catalysed by isocitrate/methylisocitrate lyase: aceA.
(5) Acetyl-CoA + Glyoxylate <=> (S)-Malate. (S)-Malate + CoA <=> Acetyl-CoA + H2O + Glyoxylate (R00472, EC 2.3.3.9). Catalysed by malate synthase: HU763_001650, HU763_010470.
(6) (S)-Malate <=> Oxaloacetate. Reaction R00342 (HU763_003465), as in step 10 of module M00009.

Threonine biosynthesis, aspartate => homoserine => threonine (module M00018, complete in this genome):
(1) L-Aspartate <=> 4-Phospho-L-aspartate. Reaction R00480 (HU763_017320), as in step 1 of module M00016.
(2) 4-Phospho-L-aspartate <=> L-Aspartate 4-semialdehyde. Reaction R02291 (asd), as in step 2 of module M00016.
(3) L-Aspartate 4-semialdehyde <=> L-Homoserine. L-Homoserine + NAD+ <=> L-Aspartate 4-semialdehyde + NADH + H+ (R01773, EC 1.1.1.3). Catalysed by homoserine dehydrogenase: HU763_003510, HU763_005500. Alternatively: L-Homoserine + NADP+ <=> L-Aspartate 4-semialdehyde + NADPH + H+ (R01775, EC 1.1.1.3). Catalysed by homoserine dehydrogenase: HU763_003510, HU763_005500.
(4) L-Homoserine <=> O-Phospho-L-homoserine. ATP + L-Homoserine <=> ADP + O-Phospho-L-homoserine (R01771, EC 2.7.1.39). Catalysed by homoserine kinase type II: HU763_000410.
(5) O-Phospho-L-homoserine <=> L-Threonine. O-Phospho-L-homoserine + H2O <=> L-Threonine + Orthophosphate (R01466, EC 4.2.3.1). Catalysed by threonine synthase: HU763_003500, thrC (HU763_005505).

Adenine ribonucleotide degradation, AMP => Urate (module M00958, complete in this genome):
(1) AMP <=> IMP. Reaction R00181. No gene is listed for this step.
(2) IMP <=> Inosine. IMP + H2O <=> Inosine + Orthophosphate (R01126, EC 3.1.3.5, 3.1.3.-). Catalysed by 5'-nucleotidase: HU763_014560; 5'/3'-nucleotidase: surE (HU763_005970); GMP/IMP 5'-nucleotidase: yrfG (HU763_001195).
(3) From the substrate of step 1: AMP <=> Adenosine. AMP + H2O <=> Adenosine + Orthophosphate (R00183, EC 3.1.3.5). Catalysed by 5'-nucleotidase: HU763_014560; 5'/3'-nucleotidase: surE.
(4) Adenosine <=> Inosine. Adenosine + H2O <=> Inosine + Ammonia (R01560, EC 3.5.4.4). Catalysed by purine-nucleoside/S-methyl-5'-thioadenosine phosphorylase / adenosine deaminase: pgeF (HU763_003300).
(5) Inosine <=> Hypoxanthine. Inosine + Orthophosphate <=> Hypoxanthine + alpha-D-Ribose 1-phosphate (R01863, EC 2.4.2.1). Catalysed by purine-nucleoside/S-methyl-5'-thioadenosine phosphorylase / adenosine deaminase: pgeF; purine/pyrimidine-nucleoside phosphorylase: HU763_016460.
(6) Hypoxanthine <=> Xanthine. Hypoxanthine + NAD+ + H2O <=> Xanthine + NADH + H+ (R01768, EC 1.17.1.4). Catalysed by xanthine dehydrogenase small subunit: xdhA (HU763_016615); xanthine dehydrogenase large subunit: xdhB (HU763_016620).
(7) Xanthine <=> Urate. Xanthine + NAD+ + H2O <=> Urate + NADH + H+ (R02103, EC 1.17.1.4). Catalysed by xanthine dehydrogenase small subunit: xdhA; xanthine dehydrogenase large subunit: xdhB.

Guanine ribonucleotide biosynthesis, IMP => GDP,GTP (module M00050, complete in this genome):
(1) IMP <=> Xanthosine 5'-phosphate. IMP + NAD+ + H2O <=> Xanthosine 5'-phosphate + NADH + H+ (R01130, EC 1.1.1.205). Catalysed by IMP dehydrogenase: guaB (HU763_005185).
(2) Xanthosine 5'-phosphate <=> GMP. ATP + Xanthosine 5'-phosphate + Ammonia <=> AMP + Diphosphate + GMP (R01230, EC 6.3.5.2). Catalysed by GMP synthase (glutamine-hydrolysing): guaA (HU763_005190). Alternatively: ATP + Xanthosine 5'-phosphate + L-Glutamine + H2O <=> AMP + Diphosphate + GMP + L-Glutamate (R01231, EC 6.3.5.2). Catalysed by GMP synthase (glutamine-hydrolysing): guaA.
(3) GMP <=> GDP. ATP + GMP <=> ADP + GDP (R00332, EC 2.7.4.8). Catalysed by guanylate kinase: gmk (HU763_024070).
(4) GDP <=> GTP. ATP + GDP <=> ADP + GTP (R00330, EC 2.7.4.6). Catalysed by nucleoside-diphosphate kinase: ndk.

Pyrimidine ribonucleotide biosynthesis, UMP => UDP/UTP,CDP/CTP (module M00052, complete in this genome):
(1) UMP <=> UDP. ATP + UMP <=> ADP + UDP (R00158, EC 2.7.4.22). Catalysed by uridylate kinase: pyrH (HU763_005840).
(2) UDP <=> UTP. ATP + UDP <=> ADP + UTP (R00156, EC 2.7.4.6). Catalysed by nucleoside-diphosphate kinase: ndk.
(3) UTP <=> CTP. ATP + UTP + Ammonia <=> ADP + Orthophosphate + CTP (R00571, EC 6.3.4.2). Catalysed by CTP synthase: HU763_005920. Alternatively: ATP + UTP + L-Glutamine + H2O <=> ADP + Orthophosphate + CTP + L-Glutamate (R00573, EC 6.3.4.2). Catalysed by CTP synthase: HU763_005920.
(4) CTP <=> CDP. ATP + CDP <=> ADP + CTP (R00570, EC 2.7.4.6). Catalysed by nucleoside-diphosphate kinase: ndk.

Tyrosine degradation, tyrosine => homogentisate (module M00044, complete in this genome):
(1) L-Tyrosine <=> 3-(4-Hydroxyphenyl)pyruvate. L-Tyrosine + 2-Oxoglutarate <=> 3-(4-Hydroxyphenyl)pyruvate + L-Glutamate (R00734, EC 2.6.1.1, 2.6.1.57, 2.6.1.9). Catalysed by aspartate aminotransferase: HU763_013980; histidinol-phosphate aminotransferase: hisC; aromatic-amino-acid transaminase: HU763_007775, HU763_013465.
(2) 3-(4-Hydroxyphenyl)pyruvate <=> Homogentisate. 3-(4-Hydroxyphenyl)pyruvate + Oxygen <=> Homogentisate + CO2 (R02521, EC 1.13.11.27). Catalysed by 4-hydroxyphenylpyruvate dioxygenase: hppD (HU763_012900).
(3) Homogentisate <=> 4-Maleylacetoacetate. Homogentisate + Oxygen <=> 4-Maleylacetoacetate (R02519, EC 1.13.11.5). Catalysed by homogentisate 1,2-dioxygenase: hmgA (HU763_020540).
(4) 4-Maleylacetoacetate <=> 4-Fumarylacetoacetate (R03181, EC 5.2.1.2). Catalysed by maleylacetoacetate isomerase: maiA (HU763_020530).
(5) 4-Fumarylacetoacetate <=> Acetoacetate + Fumarate. Acetoacetate + Fumarate <=> 4-Fumarylacetoacetate + H2O (R01364, EC 3.7.1.2). Catalysed by fumarylacetoacetase: fahA (HU763_020535).

Histidine degradation, histidine => N-formiminoglutamate => glutamate (module M00045, complete in this genome):
(1) L-Histidine <=> Urocanate. L-Histidine <=> Urocanate + Ammonia (R01168, EC 4.3.1.3). Catalysed by histidine ammonia-lyase: hutH (HU763_022585), HU763_022590.
(2) Urocanate <=> 4-Imidazolone-5-propanoate. 4-Imidazolone-5-propanoate <=> Urocanate + H2O (R02914, EC 4.2.1.49). Catalysed by urocanate hydratase: hutU (HU763_022610).
(3) 4-Imidazolone-5-propanoate <=> N-Formimino-L-glutamate. 4-Imidazolone-5-propanoate + H2O <=> N-Formimino-L-glutamate (R02288, EC 3.5.2.7). Catalysed by imidazolonepropionase: hutI (HU763_022575).
(4) N-Formimino-L-glutamate <=> N-Formyl-L-glutamate. N-Formimino-L-glutamate + H2O <=> N-Formyl-L-glutamate + Ammonia (R02286, EC 3.5.3.13). Catalysed by formimidoylglutamate deiminase: HU763_022625.
(5) N-Formyl-L-glutamate <=> L-Glutamate. N-Formyl-L-glutamate + H2O <=> Formate + L-Glutamate (R00525, EC 3.5.1.68). Catalysed by N-formylglutamate deformylase: hutG (HU763_022570).

NAD biosynthesis, aspartate => quinolinate => NAD (module M00115, complete in this genome):
(1) L-Aspartate <=> Iminoaspartate. L-Aspartate + Oxygen <=> Iminoaspartate + Hydrogen peroxide (R00481, EC 1.4.3.16). Catalysed by L-aspartate oxidase: nadB (HU763_019350).
(2) Iminoaspartate <=> Quinolinate. Quinolinate + 2 H2O + Orthophosphate <=> Iminoaspartate + Glycerone phosphate (R04292, EC 2.5.1.72). Catalysed by quinolinate synthase: nadA (HU763_018140).
(3) Quinolinate <=> Nicotinate D-ribonucleotide. Nicotinate D-ribonucleotide + Diphosphate + CO2 <=> Quinolinate + 5-Phospho-alpha-D-ribose 1-diphosphate (R03348, EC 2.4.2.19). Catalysed by nicotinate-nucleotide pyrophosphorylase (carboxylating): nadC (HU763_004145).
(4) Nicotinate D-ribonucleotide <=> Deamino-NAD+. ATP + Nicotinate D-ribonucleotide <=> Diphosphate + Deamino-NAD+ (R03005, EC 2.7.7.18). Catalysed by nicotinate-nucleotide adenylyltransferase: nadD (HU763_021520).
(5) Deamino-NAD+ <=> NAD+. ATP + Deamino-NAD+ + Ammonia <=> AMP + Diphosphate + NAD+ (R00189, EC 6.3.1.5). Catalysed by NAD+ synthase: nadE (HU763_021810).

Coenzyme A biosynthesis, pantothenate => CoA (module M00120, complete in this genome):
(1) Pantothenate <=> D-4'-Phosphopantothenate. ATP + Pantothenate <=> ADP + D-4'-Phosphopantothenate (R03018, EC 2.7.1.33). Catalysed by type III pantothenate kinase: HU763_002150.
(2) D-4'-Phosphopantothenate <=> (R)-4'-Phosphopantothenoyl-L-cysteine. CTP + D-4'-Phosphopantothenate + L-Cysteine <=> CMP + Diphosphate + (R)-4'-Phosphopantothenoyl-L-cysteine (R04231, EC 6.3.2.5). Catalysed by phosphopantothenoylcysteine decarboxylase / phosphopantothenate---cysteine ligase: coaBC (HU763_024010).
(3) (R)-4'-Phosphopantothenoyl-L-cysteine <=> Pantetheine 4'-phosphate. (R)-4'-Phosphopantothenoyl-L-cysteine <=> Pantetheine 4'-phosphate + CO2 (R03269, EC 4.1.1.36). Catalysed by phosphopantothenoylcysteine decarboxylase / phosphopantothenate---cysteine ligase: coaBC.
(4) Pantetheine 4'-phosphate <=> Dephospho-CoA. ATP + Pantetheine 4'-phosphate <=> Diphosphate + Dephospho-CoA (R03035, EC 2.7.7.3). Catalysed by pantetheine-phosphate adenylyltransferase: coaD (HU763_023140).
(5) Dephospho-CoA <=> CoA. ATP + Dephospho-CoA <=> ADP + CoA (R00130, EC 2.7.1.24). Catalysed by dephospho-CoA kinase: coaE (HU763_003350).

Biotin biosynthesis, pimeloyl-ACP/CoA => biotin (module M00123, complete in this genome):
(1) Pimeloyl-[acyl-carrier protein] <=> 8-Amino-7-oxononanoate. Pimeloyl-[acyl-carrier protein] + L-Alanine <=> 8-Amino-7-oxononanoate + Acyl-carrier protein + CO2 (R10124, EC 2.3.1.47). Catalysed by 8-amino-7-oxononanoate synthase: bioF (HU763_001685).
(2) New starting compound: Pimeloyl-CoA <=> 8-Amino-7-oxononanoate. Pimeloyl-CoA + L-Alanine <=> 8-Amino-7-oxononanoate + CoA + CO2 (R03210, EC 2.3.1.47). Catalysed by 8-amino-7-oxononanoate synthase: bioF.
(3) 8-Amino-7-oxononanoate <=> 7,8-Diaminononanoate. S-Adenosyl-L-methionine + 8-Amino-7-oxononanoate <=> S-Adenosyl-4-methylthio-2-oxobutanoate + 7,8-Diaminononanoate (R03231, EC 2.6.1.62). Catalysed by adenosylmethionine---8-amino-7-oxononanoate aminotransferase: HU763_022345.
(4) 7,8-Diaminononanoate <=> Dethiobiotin. ATP + 7,8-Diaminononanoate + CO2 <=> ADP + Orthophosphate + Dethiobiotin (R03182, EC 6.3.3.3). Catalysed by dethiobiotin synthetase: bioD (HU763_001700).
(5) Dethiobiotin <=> Biotin. Dethiobiotin + Sulfur donor + 2 S-Adenosyl-L-methionine + 2 e- + 2 H+ <=> Biotin + 2 L-Methionine + 2 5'-Deoxyadenosine (R01078, EC 2.8.1.6). Catalysed by biotin synthase: bioB (HU763_001680).

Arginine succinyltransferase pathway, arginine => glutamate (module M00879, complete in this genome):
(1) L-Arginine <=> N2-Succinyl-L-arginine. Succinyl-CoA + L-Arginine <=> CoA + N2-Succinyl-L-arginine (R00832, EC 2.3.1.109). Catalysed by arginine N-succinyltransferase: astA (HU763_017350), aruF (HU763_017355).
(2) N2-Succinyl-L-arginine <=> N2-Succinyl-L-ornithine. N2-Succinyl-L-arginine + 2 H2O <=> N2-Succinyl-L-ornithine + CO2 + 2 Ammonia (R04189, EC 3.5.3.23). Catalysed by succinylarginine dihydrolase: astB (HU763_017340).
(3) N2-Succinyl-L-ornithine <=> N-Succinyl-L-glutamate 5-semialdehyde. N2-Succinyl-L-ornithine + 2-Oxoglutarate <=> N-Succinyl-L-glutamate 5-semialdehyde + L-Glutamate (R04217, EC 2.6.1.81). Catalysed by succinylornithine aminotransferase: HU763_017360.
(4) N-Succinyl-L-glutamate 5-semialdehyde <=> N-Succinyl-L-glutamate. N-Succinyl-L-glutamate 5-semialdehyde + NAD+ + H2O <=> N-Succinyl-L-glutamate + NADH + H+ (R05049, EC 1.2.1.71). Catalysed by succinylglutamic semialdehyde dehydrogenase: astD (HU763_017345).
(5) N-Succinyl-L-glutamate <=> L-Glutamate. N-Succinyl-L-glutamate + H2O <=> L-Glutamate + Succinate (R00411, EC 3.5.1.96). Catalysed by succinylglutamate desuccinylase: astE (HU763_017330).

Molybdenum cofactor biosynthesis, GTP => molybdenum cofactor (module M00880, complete in this genome):
(1) GTP <=> (8S)-3',8-Cyclo-7,8-dihydroguanosine 5'-triphosphate. GTP + S-Adenosyl-L-methionine + Reduced acceptor <=> (8S)-3',8-Cyclo-7,8-dihydroguanosine 5'-triphosphate + 5'-Deoxyadenosine + L-Methionine + Acceptor (R09394, EC 4.1.99.22). Catalysed by GTP 3',8-cyclase: HU763_007755, moaA (HU763_018005).
(2) (8S)-3',8-Cyclo-7,8-dihydroguanosine 5'-triphosphate <=> Precursor Z. (8S)-3',8-Cyclo-7,8-dihydroguanosine 5'-triphosphate + H2O <=> Precursor Z + Diphosphate (R11372, EC 4.6.1.17). Catalysed by cyclic pyranopterin monophosphate synthase: moaC (HU763_020290).
(3) Precursor Z <=> Molybdopterin. Precursor Z + 2 Thiocarboxy-[sulfur-carrier protein] <=> Molybdopterin + 2 Sulfur-carrier protein (R09395, EC 2.8.1.12). Catalysed by molybdopterin synthase catalytic subunit: moaE (HU763_020280).
(4) Molybdopterin <=> Adenylated molybdopterin. ATP + Molybdopterin <=> Diphosphate + Adenylated molybdopterin (R09726, EC 2.7.7.75). Catalysed by molybdopterin adenylyltransferase: moaB (HU763_008600), moaB (HU763_018015).
(5) Adenylated molybdopterin <=> Molybdoenzyme molybdenum cofactor. Adenylated molybdopterin + Molybdate <=> Molybdoenzyme molybdenum cofactor + AMP + H2O (R09735, EC 2.10.1.1). Catalysed by molybdopterin molybdotransferase: HU763_008605.

UDP-ManNAc3NAcA biosynthesis, UDP-GlcNAc => UDP-ManNAc3NAcA (module M01035, complete in this genome):
(1) UDP-N-acetyl-alpha-D-glucosamine <=> UDP-N-acetyl-2-amino-2-deoxy-D-glucuronate. UDP-N-acetyl-alpha-D-glucosamine + 2 NAD+ + H2O <=> UDP-N-acetyl-2-amino-2-deoxy-D-glucuronate + 2 NADH + 2 H+ (R00421, EC 1.1.1.136). Catalysed by UDP-N-acetyl-D-glucosamine dehydrogenase: wbpA (HU763_007125).
(2) UDP-N-acetyl-2-amino-2-deoxy-D-glucuronate <=> UDP-2-acetamido-2-deoxy-alpha-D-ribo-hex-3-uluronate. UDP-N-acetyl-2-amino-2-deoxy-D-glucuronate + NAD+ <=> UDP-2-acetamido-2-deoxy-alpha-D-ribo-hex-3-uluronate + NADH + H+ (R10140, EC 1.1.1.335). Catalysed by UDP-N-acetyl-2-amino-2-deoxyglucuronate dehydrogenase: wbpB (HU763_007130).
(3) UDP-2-acetamido-2-deoxy-alpha-D-ribo-hex-3-uluronate <=> UDP-2-acetamido-3-amino-2,3-dideoxy-alpha-D-glucuronate. UDP-2-acetamido-2-deoxy-alpha-D-ribo-hex-3-uluronate + L-Glutamate <=> UDP-2-acetamido-3-amino-2,3-dideoxy-alpha-D-glucuronate + 2-Oxoglutarate (R10141, EC 2.6.1.98). Catalysed by UDP-2-acetamido-2-deoxy-ribo-hexuluronate aminotransferase: HU763_007145.
(4) UDP-2-acetamido-3-amino-2,3-dideoxy-alpha-D-glucuronate <=> UDP-2,3-diacetamido-2,3-dideoxy-alpha-D-glucuronate. Acetyl-CoA + UDP-2-acetamido-3-amino-2,3-dideoxy-alpha-D-glucuronate <=> CoA + UDP-2,3-diacetamido-2,3-dideoxy-alpha-D-glucuronate (R10100, EC 2.3.1.201). Catalysed by UDP-2-acetamido-3-amino-2,3-dideoxy-glucuronate N-acetyltransferase: wbpD (HU763_007140).
(5) UDP-2,3-diacetamido-2,3-dideoxy-alpha-D-glucuronate <=> UDP-2,3-diacetamido-2,3-dideoxy-alpha-D-mannuronate (R09600, EC 5.1.3.23). Catalysed by UDP-GlcNAc3NAcA epimerase: wecB (HU763_007170).

Adenine ribonucleotide biosynthesis, IMP => ADP,ATP (module M00049, complete in this genome):
(1) IMP <=> N6-(1,2-Dicarboxyethyl)-AMP. GTP + IMP + L-Aspartate <=> GDP + Orthophosphate + N6-(1,2-Dicarboxyethyl)-AMP (R01135, EC 6.3.4.4). Catalysed by adenylosuccinate synthase: HU763_021895.
(2) N6-(1,2-Dicarboxyethyl)-AMP <=> AMP. N6-(1,2-Dicarboxyethyl)-AMP <=> Fumarate + AMP (R01083, EC 4.3.2.2). Catalysed by adenylosuccinate lyase: purB.
(3) AMP <=> ADP. ATP + AMP <=> 2 ADP (R00127, EC 2.7.4.3). Catalysed by adenylate kinase: adk (HU763_005665).
(4) ADP <=> ATP. ATP + NDP <=> ADP + Nucleoside triphosphate (R00331, EC 2.7.4.6). Catalysed by nucleoside-diphosphate kinase: ndk.

CMP-KDO biosynthesis, ribulose-5P => CMP-KDO (module M00063, complete in this genome):
(1) D-Ribulose 5-phosphate <=> D-Arabinose 5-phosphate. D-Arabinose 5-phosphate <=> D-Ribulose 5-phosphate (R01530, EC 5.3.1.13). Catalysed by arabinose-5-phosphate isomerase: HU763_004830.
